AGORA2 Escherichia coli FRIK1996: Glycerophospholipid metabolism (part 2 of 2)
Organism: Escherichia coli FRIK1996
205 reactions and 75 genes.

reaction | equation | compartment | EC | gene rule | PMID
PSDAI17: anteisoheptadecanoyl-phosphatidylserine decarboxylase | proton + Phosphatidylserine (14-methyl-hexadecanoyl, anteiso-C17) -> Carbon dioxide + Phosphatidylethanolamine (14-methyl-hexadecanoyl, anteiso-C17) | cytosol | 4.1.1.65 | ECFRIK1996_RS00965 | -
G3PATI14: isotetradecanoyl-glycerol-3-phosphate O-acyltransferase | Glycerol 3-phosphate + proton + fa1coa,Iso-C14:0 CoA Isotetradecanoyl-CoA -> 1-isotetradecanoyl-sn-glycerol 3-phosphate (12-methyl-tridecanoyl, iso-C14) + Coenzyme A | cytosol | 2.3.1.15 | (WP_001272796.1 or ECFRIK1996_RS01640) or (ECFRIK1996_RS06660 and ECFRIK1996_RS17905) | -
ACOAAGPATI14: isotetradecanoyl-1-acylglycerol-3-phosphate O-acyltransferase | 1-isotetradecanoyl-sn-glycerol 3-phosphate (12-methyl-tridecanoyl, iso-C14) + fa1coa,Iso-C14:0 CoA Isotetradecanoyl-CoA -> Coenzyme A + proton + 1,2-diisotetradecanoyl-sn-glycerol 3-phosphate (12-methyl-tridecanoyl, iso-C14) | cytosol | 2.3.1.51 | WP_000965712.1 or WP_001412666.1 or ECFRIK1996_RS06850 | -
DASYNI14: isotetradecanoyl-phosphatidate cytidylyltransferase | CTP + proton + 1,2-diisotetradecanoyl-sn-glycerol 3-phosphate (12-methyl-tridecanoyl, iso-C14) -> CDP-1,2-diisotetradecanoylglycerol (12-methyl-tridecanoyl, iso-C14) + Diphosphate | cytosol | 2.7.7.41 | ECFRIK1996_RS0126070 or WP_000890958.1 or ECFRIK1996_RS15525 or WP_000922446.1 | -
PGSAI14: isotetradecanoyl-CDPdiacylglycerolsn-glycerol-3-phosphate 3-phosphatidyltransferase | CDP-1,2-diisotetradecanoylglycerol (12-methyl-tridecanoyl, iso-C14) + Glycerol 3-phosphate -> CMP + proton + Phosphatidylglycerophosphate (12-methyltridecanoyl, iso-C14) | cytosol | 2.7.8.5 | ECFRIK1996_RS12745 or ECFRIK1996_RS15530 or WP_001160187.1 | -
PGPPI14: isotetradecanoyl-Phosphatidylglycerophosphate phosphohydrolase | Water + Phosphatidylglycerophosphate (12-methyltridecanoyl, iso-C14) -> Phosphatidylglycerol (12-methyltridecanoyl, iso-C14) + hydrogenphosphate | cytosol | 3.1.3.27 | (WP_000154043.1 or ECFRIK1996_RS22025) or (ECFRIK1996_RS15965 or WP_001256538.1) | -
PSSAI14: isotetradecanoyl-CDPdiacylglycerol-serine O-phosphatidyltransferase | CDP-1,2-diisotetradecanoylglycerol (12-methyl-tridecanoyl, iso-C14) + L-serine -> CMP + proton + Phosphatidylserine (12-methyl-tridecanoyl, iso-C14) | cytosol | 2.7.8.8 | ECFRIK1996_RS08890 | -
PSDI14: isotetradecanoyl-phosphatidylserine decarboxylase | proton + Phosphatidylserine (12-methyl-tridecanoyl, iso-C14) -> Carbon dioxide + Phosphatidylethanolamine (12-methyl-tridecanoyl, iso-C14) | cytosol | 4.1.1.65 | ECFRIK1996_RS00965 | -
G3PATI15: isopentadecanoyl-glycerol-3-phosphate O-acyltransferase | Glycerol 3-phosphate + proton + fa3coa,Iso-C15:0 CoA Isopentadecanoyl-CoA -> 1-isopentadecanoyl-sn-glycerol 3-phosphate (13-methyl-tetradecanoyl, iso-C15) + Coenzyme A | cytosol | 2.3.1.15 | (WP_001272796.1 or ECFRIK1996_RS01640) or (ECFRIK1996_RS17905 and ECFRIK1996_RS06660) | -
ACOAAGPATI15: isopentadecanoyl-1-acylglycerol-3-phosphate O-acyltransferase | 1-isopentadecanoyl-sn-glycerol 3-phosphate (13-methyl-tetradecanoyl, iso-C15) + fa3coa,Iso-C15:0 CoA Isopentadecanoyl-CoA -> Coenzyme A + proton + 1,2-diisopentadecanoyl-sn-glycerol 3-phosphate (13-methyl-tetradecanoyl, iso-C15) | cytosol | 2.3.1.51 | ECFRIK1996_RS06850 or WP_001412666.1 or WP_000965712.1 | -
DASYNI15: isopentadecanoyl-phosphatidate cytidylyltransferase | CTP + proton + 1,2-diisopentadecanoyl-sn-glycerol 3-phosphate (13-methyl-tetradecanoyl, iso-C15) -> CDP-1,2-diisopentadecanoylglycerol (13-methyl-tetradecanoyl, iso-C15) + Diphosphate | cytosol | 2.7.7.41 | WP_000922446.1 or ECFRIK1996_RS0126070 or ECFRIK1996_RS15525 or WP_000890958.1 | -
PGSAI15: isopentadecanoyl-CDPdiacylglycerolsn-glycerol-3-phosphate 3-phosphatidyltransferase | CDP-1,2-diisopentadecanoylglycerol (13-methyl-tetradecanoyl, iso-C15) + Glycerol 3-phosphate -> CMP + proton + Phosphatidylglycerophosphate (13-methyltetradecanoyl, iso-C15) | cytosol | 2.7.8.5 | ECFRIK1996_RS12745 or WP_001160187.1 or ECFRIK1996_RS15530 | -
PGPPI15: isopentadecanoyl-Phosphatidylglycerophosphate phosphohydrolase | Water + Phosphatidylglycerophosphate (13-methyltetradecanoyl, iso-C15) -> Phosphatidylglycerol (13-methyltetradecanoyl, iso-C15) + hydrogenphosphate | cytosol | 3.1.3.27 | (ECFRIK1996_RS22025 or WP_000154043.1) or (ECFRIK1996_RS15965 or WP_001256538.1) | -
PSSAI15: isopentadecanoyl-CDPdiacylglycerol-serine O-phosphatidyltransferase | CDP-1,2-diisopentadecanoylglycerol (13-methyl-tetradecanoyl, iso-C15) + L-serine -> CMP + proton + Phosphatidylserine (13-methyl-tetradecanoyl, iso-C15) | cytosol | 2.7.8.8 | ECFRIK1996_RS08890 | -
PSDI15: isopentadecanoyl-phosphatidylserine decarboxylase | proton + Phosphatidylserine (13-methyl-tetradecanoyl, iso-C15) -> Carbon dioxide + Phosphatidylethanolamine (13-methyl-tetradecanoyl, iso-C15) | cytosol | 4.1.1.65 | ECFRIK1996_RS00965 | -
G3PATI16: isohexadecanoyl-glycerol-3-phosphate O-acyltransferase | Glycerol 3-phosphate + proton + fa6coa,Iso-C16:0 CoA Isohexadecanoyl-CoA -> 1-isohexadecanoyl-sn-glycerol 3-phosphate (14-methyl-pentadecanoyl, iso-C16) + Coenzyme A | cytosol | 2.3.1.15 | (WP_001272796.1 or ECFRIK1996_RS01640) or (ECFRIK1996_RS17905 and ECFRIK1996_RS06660) | -
ACOAAGPATI16: isohexadecanoyl-1-acylglycerol-3-phosphate O-acyltransferase | 1-isohexadecanoyl-sn-glycerol 3-phosphate (14-methyl-pentadecanoyl, iso-C16) + fa6coa,Iso-C16:0 CoA Isohexadecanoyl-CoA -> Coenzyme A + proton + 1,2-diisohexadecanoyl-sn-glycerol 3-phosphate (14-methyl-pentadecanoyl, iso-C16) | cytosol | 2.3.1.51 | ECFRIK1996_RS06850 or WP_000965712.1 or WP_001412666.1 | -
DASYNI16: isohexadecanoyl-phosphatidate cytidylyltransferase | CTP + proton + 1,2-diisohexadecanoyl-sn-glycerol 3-phosphate (14-methyl-pentadecanoyl, iso-C16) -> CDP-1,2-diisohexadecanoylglycerol (14-methyl-pentadecanoyl, iso-C16) + Diphosphate | cytosol | 2.7.7.41 | ECFRIK1996_RS0126070 or WP_000890958.1 or ECFRIK1996_RS15525 or WP_000922446.1 | -
PGSAI16: isohexadecanoyl-CDPdiacylglycerolsn-glycerol-3-phosphate 3-phosphatidyltransferase | CDP-1,2-diisohexadecanoylglycerol (14-methyl-pentadecanoyl, iso-C16) + Glycerol 3-phosphate -> CMP + proton + Phosphatidylglycerophosphate (14-methylpentadecanoyl, iso-C16) | cytosol | 2.7.8.5 | ECFRIK1996_RS12745 or ECFRIK1996_RS15530 or WP_001160187.1 | -
PGPPI16: isohexadecanoyl-Phosphatidylglycerophosphate phosphohydrolase | Water + Phosphatidylglycerophosphate (14-methylpentadecanoyl, iso-C16) -> Phosphatidylglycerol (14-methylpentadecanoyl, iso-C16) + hydrogenphosphate | cytosol | 3.1.3.27 | (ECFRIK1996_RS22025 or WP_000154043.1) or (ECFRIK1996_RS15965 or WP_001256538.1) | -
PSSAI16: isohexadecanoyl-CDPdiacylglycerol-serine O-phosphatidyltransferase | CDP-1,2-diisohexadecanoylglycerol (14-methyl-pentadecanoyl, iso-C16) + L-serine -> CMP + proton + Phosphatidylserine (14-methyl-pentadecanoyl, iso-C16) | cytosol | 2.7.8.8 | ECFRIK1996_RS08890 | -
PSDI16: isohexadecanoyl-phosphatidylserine decarboxylase | proton + Phosphatidylserine (14-methyl-pentadecanoyl, iso-C16) -> Carbon dioxide + Phosphatidylethanolamine (14-methyl-pentadecanoyl, iso-C16) | cytosol | 4.1.1.65 | ECFRIK1996_RS00965 | -
G3PATI17: isoheptadecanoyl-glycerol-3-phosphate O-acyltransferase | Glycerol 3-phosphate + fa11coa, Iso-C17:0 CoA Isoheptadecanoyl-CoA -> 1-isoheptadecanoyl-sn-glycerol 3-phosphate (15-methyl-hexadecanoyl, iso-C17) + Coenzyme A | cytosol | 2.3.1.15 | (ECFRIK1996_RS01640 or WP_001272796.1) or (ECFRIK1996_RS06660 and ECFRIK1996_RS17905) | -
ACOAAGPATI17: isoheptadecanoyl-1-acylglycerol-3-phosphate O-acyltransferase | 1-isoheptadecanoyl-sn-glycerol 3-phosphate (15-methyl-hexadecanoyl, iso-C17) + fa11coa, Iso-C17:0 CoA Isoheptadecanoyl-CoA -> Coenzyme A + 1,2-diisoheptadecanoyl-sn-glycerol 3-phosphate (15-methyl-hexadecanoyl, iso-C17) | cytosol | 2.3.1.51 | WP_001412666.1 or WP_000965712.1 or ECFRIK1996_RS06850 | -
DASYNI17: isoheptadecanoyl-phosphatidate cytidylyltransferase | CTP + proton + 1,2-diisoheptadecanoyl-sn-glycerol 3-phosphate (15-methyl-hexadecanoyl, iso-C17) -> CDP-1,2-diisoheptadecanoylglycerol (15-methyl-hexadecanoyl, iso-C17) + Diphosphate | cytosol | 2.7.7.41 | ECFRIK1996_RS0126070 or WP_000890958.1 or ECFRIK1996_RS15525 or WP_000922446.1 | -
PGSAI17: isoheptadecanoyl-CDPdiacylglycerolsn-glycerol-3-phosphate 3-phosphatidyltransferase | CDP-1,2-diisoheptadecanoylglycerol (15-methyl-hexadecanoyl, iso-C17) + Glycerol 3-phosphate -> CMP + proton + Phosphatidylglycerophosphate (15-methyl-hexadecanoyl, iso-C17) | cytosol | 2.7.8.5 | ECFRIK1996_RS15530 or WP_001160187.1 or ECFRIK1996_RS12745 | -
PGPPI17: isoheptadecanoyl-Phosphatidylglycerophosphate phosphohydrolase | Water + Phosphatidylglycerophosphate (15-methyl-hexadecanoyl, iso-C17) -> Phosphatidylglycerol (15-methyl-hexadecanoyl, iso-C17) + hydrogenphosphate | cytosol | 3.1.3.27 | (WP_000154043.1 or ECFRIK1996_RS22025) or (ECFRIK1996_RS15965 or WP_001256538.1) | -
PSSAI17: isoheptadecanoyl-CDPdiacylglycerol-serine O-phosphatidyltransferase | CDP-1,2-diisoheptadecanoylglycerol (15-methyl-hexadecanoyl, iso-C17) + L-serine -> CMP + proton + Phosphatidylserine (15-methyl-hexadecanoyl, iso-C17) | cytosol | 2.7.8.8 | ECFRIK1996_RS08890 | -
PSDI17: isoheptadecanoyl-phosphatidylserine decarboxylase | proton + Phosphatidylserine (15-methyl-hexadecanoyl, iso-C17) -> Carbon dioxide + Phosphatidylethanolamine (15-methyl-hexadecanoyl, iso-C17) | cytosol | 4.1.1.65 | ECFRIK1996_RS00965 | -
G3PD1: Glycerol-3-Phosphate Dehydrogenase (NAD) | Glycerol 3-phosphate + Nicotinamide adenine dinucleotide <-> Dihydroxyacetone phosphate + proton + Nicotinamide adenine dinucleotide - reduced | cytosol | 1.1.1.94 | ECFRIK1996_RS03960 or ECFRIK1996_RS03960 | -
ALKP: Alkaline Phosphatase | Dihydroxyacetone phosphate + Water -> glycerone + hydrogenphosphate | cytosol | 3.1.3.1 | (ECFRIK1996_RS22195 or WP_001301493.1) or (WP_000114286.1 or WP_000985542.1) | -
GPOAT: Acyl-CoA:glycerone-phosphate O-acyltransferase | Acyl coenzyme A + Dihydroxyacetone phosphate <-> 1-acylglycerone 3-phosphate(2-) + Coenzyme A + proton | cytosol | - | WP_001122786.1 or ECFRIK1996_RS01825 | -
G3PD2: glycerol-3-phosphate dehydrogenase (NADP) | Glycerol 3-phosphate + Nicotinamide adenine dinucleotide phosphate -> Dihydroxyacetone phosphate + proton + Nicotinamide adenine dinucleotide phosphate - reduced | cytosol | 1.1.1.94 | ECFRIK1996_RS03960 or ECFRIK1996_RS03960 | -
G3PD5: glycerol-3-phosphate dehydrogenase (ubiquinone-8) | Glycerol 3-phosphate + Ubiquinone-8 -> Dihydroxyacetone phosphate + Ubiquinol-8 | cytosol | 1.1.99.5 | WP_000448121.1 | -
G3PD6: glycerol-3-phosphate dehydrogenase (menaquinone-8) | Glycerol 3-phosphate + Menaquinone 8 -> Dihydroxyacetone phosphate + Menaquinol 8 | cytosol | 1.1.99.5 | ECFRIK1996_RS05030 or ((WP_000857257.1 or ECFRIK1996_RS10480) and (WP_001209872.1 or ECFRIK1996_RS10475)) | -
G3PD7: glycerol-3-phosphate dehydrogenase (demethylmenaquinone-8) | 2-Demethylmenaquinone 8 + Glycerol 3-phosphate -> 2-Demethylmenaquinol 8 + Dihydroxyacetone phosphate | cytosol | 1.1.99.5 | ECFRIK1996_RS05030 or ((ECFRIK1996_RS10475 or WP_001209872.1) and (WP_000857257.1 or ECFRIK1996_RS10480)) | -
G3PD8i: glycerol 3 phosphate dehydrogenase FAD irreversible | Flavin adenine dinucleotide oxidized + Glycerol 3-phosphate -> Dihydroxyacetone phosphate + Flavin adenine dinucleotide reduced | cytosol | - | (ECFRIK1996_RS10475 or WP_001209872.1) or ECFRIK1996_RS05030 or (WP_000857257.1 or ECFRIK1996_RS10480) or WP_000448121.1 | -
r0245: Glycerol:NADP+ Oxidoreductase | Glycerol + Nicotinamide adenine dinucleotide phosphate <-> D-Glyceraldehyde + proton + Nicotinamide adenine dinucleotide phosphate - reduced | cytosol | 1.1.1.72 | WP_001186359.1 | -
PSSA140: Phosphatidylserine syntase (n-C14:0) | CDP-1,2-ditetradecanoylglycerol + L-serine -> CMP + proton + phosphatidylserine (ditetradecanoyl, n-C14:0) | cytosol | 2.7.8.8 | ECFRIK1996_RS08890 | -
PSD140: Phosphatidylserine decarboxylase (n-C14:0) | proton + phosphatidylserine (ditetradecanoyl, n-C14:0) -> Carbon dioxide + phosphatidylethanolamine (ditetradecanoyl, n-C14:0) | cytosol | 4.1.1.65 | ECFRIK1996_RS00965 | -
ALAAH: N-Acyl-L-amino-acid amidohydrolase | N-Acyl-L-amino acid + Water <-> R total + proton + L-2-Amino acid | cytosol | - | WP_001277793.1 | -
CHCOAL: 6-carboxyhexanoate-CoA ligase | ATP + Coenzyme A + Pimelate -> AMP + Pimeloyl-CoA + Diphosphate | cytosol | 6.2.1.14 | - | -
DAGK120: diacylglycerol kinase (n-C12:0) | 1,2-Diacyl-sn-glycerol (didodecanoyl, n-C12:0) + ATP -> ADP + proton + 1,2-didodecanoyl-sn-glycerol 3-phosphate | cytosol | 2.7.1.107 | WP_000002907.1 or ECFRIK1996_RS01635 | -
DAGK140: diacylglycerol kinase (n-C14:0) | 1,2-Diacyl-sn-glycerol (ditetradecanoyl, n-C14:0) + ATP -> ADP + proton + 1,2-ditetradecanoyl-sn-glycerol 3-phosphate | cytosol | 2.7.1.107 | ECFRIK1996_RS01635 or WP_000002907.1 | -
DAGK141: diacylglycerol kinase (n-C14:1) | 1,2-Diacyl-sn-glycerol (ditetradec-7-enoyl, n-C14:1) + ATP -> ADP + proton + 1,2-ditetradec-7-enoyl-sn-glycerol 3-phosphate | cytosol | 2.7.1.107 | WP_000002907.1 or ECFRIK1996_RS01635 | -
DAGK160: diacylglycerol kinase (n-C16:0) | 1,2-Diacyl-sn-glycerol (dihexadecanoyl, n-C16:0) + ATP -> ADP + proton + 1,2-dihexadecanoyl-sn-glycerol 3-phosphate | cytosol | 2.7.1.107 | ECFRIK1996_RS01635 or WP_000002907.1 | -
DAGK161: diacylglycerol kinase (n-C16:1) | 1,2-Diacyl-sn-glycerol (dihexadec-9-enoyl, n-C16:1) + ATP -> ADP + proton + 1,2-dihexadec-9-enoyl-sn-glycerol 3-phosphate | cytosol | 2.7.1.107 | WP_000002907.1 or ECFRIK1996_RS01635 | -
DAGK180: diacylglycerol kinase (n-C18:0) | 1,2-Diacyl-sn-glycerol (dioctadecanoyl, n-C18:0) + ATP -> ADP + proton + 1,2-dioctadecanoyl-sn-glycerol 3-phosphate | cytosol | 2.7.1.107 | WP_000002907.1 or ECFRIK1996_RS01635 | -
DAGK181: diacylglycerol kinase (n-C18:1) | 1,2-Diacyl-sn-glycerol (dioctadec-11-enoyl, n-C18:1) + ATP -> ADP + proton + 1,2-dioctadec-11-enoyl-sn-glycerol 3-phosphate | cytosol | 2.7.1.107 | WP_000002907.1 or ECFRIK1996_RS01635 | -
EPCTX: Ethanolamine-Phosphate Cytidylyltransferase | (2-Aminoethyl)phosphonate + CTP + proton -> CMP-2-aminoethylphosphonate + Diphosphate | cytosol | 2.7.7.14 | ECFRIK1996_RS20995 | -
GPDDA1: Glycerophosphodiester Phosphodiesterase (Glycerophosphocholine) | sn-Glycero-3-phosphocholine + Water -> Choline + Glycerol 3-phosphate + proton | cytosol | 3.1.4.2, 3.1.4.46 | WP_000073575.1 or ECFRIK1996_RS04910 | -
CHOLDH: Choline dehydrogenase (NADP) | Choline + Nicotinamide adenine dinucleotide phosphate <-> betaine aldehyde + proton + Nicotinamide adenine dinucleotide phosphate - reduced | cytosol | - | ECFRIK1996_RS04055 or ECFRIK1996_RS00470 or ECFRIK1996_RS16545 or ECFRIK1996_RS22460 or ECFRIK1996_RS15200 | -
HMR_0634: Phosphatidylcholine:Sterol O-Acyltransferase | cholesterol + Phosphatidylcholine -> lysophosphatidylcholine + cholesterol ester | cytosol | 2.3.1.43 | WP_000118816.1 or ECFRIK1996_RS20090 | -
LPCHOL23AM: Lysolecithin 2,3-acylmutase | 2-Acyl-Sn-Glycero-3-Phosphocholine <-> lysophosphatidylcholine | cytosol | - | ECFRIK1996_RS06085 or WP_000251875.1 or ECFRIK1996_RS18725 or WP_000071140.1 | -
IAHDGK: anteisoheptadecanoyl-Diacylglycerol kinase | 1,2-Dianteisoheptadecanoyl-sn-glycerol + ATP -> ADP + proton + 1,2-dianteisoheptadecanoyl-sn-glycerol 3-phosphate (14-methyl-hexadecanoyl, anteiso-C17) | cytosol | 2.7.1.107 | ECFRIK1996_RS01635 or WP_000002907.1 | -
IAPDGK: anteisopentadecanoyl-Diacylglycerol kinase | 1,2-Dianteisopentadecanoyl-sn-glycerol + ATP -> ADP + proton + 1,2-dianteisopentadecanoyl-sn-glycerol 3-phosphate (12-methyl-tetradecanoyl, anteiso-C15) | cytosol | 2.7.1.107 | WP_000002907.1 or ECFRIK1996_RS01635 | -
IHDGK: isoheptadecanoyl-Diacylglycerol kinase | 1,2-Diisoheptadecanoyl-sn-glycerol + ATP -> ADP + proton + 1,2-diisoheptadecanoyl-sn-glycerol 3-phosphate (15-methyl-hexadecanoyl, iso-C17) | cytosol | 2.7.1.107 | WP_000002907.1 or ECFRIK1996_RS01635 | -
IHXDGK: isohexadecanoyl-Diacylglycerol kinase | 1,2-Diisohexadecanoyl-sn-glycerol + ATP -> ADP + proton + 1,2-diisohexadecanoyl-sn-glycerol 3-phosphate (14-methyl-pentadecanoyl, iso-C16) | cytosol | 2.7.1.107 | WP_000002907.1 or ECFRIK1996_RS01635 | -
IPDGK: isopentadecanoyl-Diacylglycerol kinase | 1,2-Diisopentadecanoyl-sn-glycerol + ATP -> ADP + proton + 1,2-diisopentadecanoyl-sn-glycerol 3-phosphate (13-methyl-tetradecanoyl, iso-C15) | cytosol | 2.7.1.107 | ECFRIK1996_RS01635 or WP_000002907.1 | -
ITDGK: isotetradecanoyl-Diacylglycerol kinase | 1,2-Diisotetradecanoyl-sn-glycerol + ATP -> ADP + proton + 1,2-diisotetradecanoyl-sn-glycerol 3-phosphate (12-methyl-tridecanoyl, iso-C14) | cytosol | 2.7.1.107 | WP_000002907.1 or ECFRIK1996_RS01635 | -
LPLIPAL1E120: Lysophospholipase L1 (2-acylglycerophosphoethanolamine, n-C12:0) | 1-Acyl-sn-glycero-3-phosphoethanolamine (n-C12:0) + Water -> laurate + sn-Glycero-3-phosphoethanolamine + proton | cytosol | 3.1.1.5 | ECFRIK1996_RS02710 or WP_000487652.1 | -
GPDDA2: Glycerophosphodiester phosphodiesterase (Glycerophosphoethanolamine) | sn-Glycero-3-phosphoethanolamine + Water -> Ethanolamine + Glycerol 3-phosphate + proton | cytosol | 3.1.4.46 | WP_000073575.1 or ECFRIK1996_RS04910 | -
LPLIPAL1E140: Lysophospholipase L1 (2-acylglycerophosphoethanolamine, n-C14:0) | 1-Acyl-sn-glycero-3-phosphoethanolamine (n-C14:0) + Water -> sn-Glycero-3-phosphoethanolamine + proton + tetradecanoate (n-C14:0) | cytosol | 3.1.1.5 | ECFRIK1996_RS02710 or WP_000487652.1 | -
LPLIPAL1E141: Lysophospholipase L1 (2-acylglycerophosphoethanolamine, n-C14:1) | 1-Acyl-sn-glycero-3-phosphoethanolamine (n-C14:1) + Water -> sn-Glycero-3-phosphoethanolamine + proton + tetradecenoate (n-C14:1) | cytosol | 3.1.1.5 | ECFRIK1996_RS02710 or WP_000487652.1 | -
LPLIPAL1E160: Lysophospholipase L1 (2-acylglycerophosphoethanolamine, n-C16:0) | 1-Acyl-sn-glycero-3-phosphoethanolamine (n-C16:0) + Water -> sn-Glycero-3-phosphoethanolamine + proton + Hexadecanoate (n-C16:0) | cytosol | 3.1.1.5 | WP_000487652.1 or ECFRIK1996_RS02710 | -
LPLIPAL1E161: Lysophospholipase L1 (2-acylglycerophosphoethanolamine, n-C16:1) | 1-Acyl-sn-glycero-3-phosphoethanolamine (n-C16:1) + Water -> sn-Glycero-3-phosphoethanolamine + proton + Hexadecenoate (n-C16:1) | cytosol | 3.1.1.5 | ECFRIK1996_RS02710 or WP_000487652.1 | -
LPLIPAL1E180: Lysophospholipase L1 (2-acylglycerophosphoethanolamine, n-C18:0) | 1-Acyl-sn-glycero-3-phosphoethanolamine (n-C18:0) + Water -> sn-Glycero-3-phosphoethanolamine + proton + octadecanoate (n-C18:0) | cytosol | 3.1.1.5 | WP_000487652.1 or ECFRIK1996_RS02710 | -
LPLIPAL1E181: Lysophospholipase L1 (2-acylglycerophosphoethanolamine, n-C18:1) | 1-Acyl-sn-glycero-3-phosphoethanolamine (n-C18:1) + Water -> sn-Glycero-3-phosphoethanolamine + proton + octadecenoate (n-C18:1) | cytosol | 3.1.1.5 | ECFRIK1996_RS02710 or WP_000487652.1 | -
LPLIPAL1G120: Lysophospholipase L1 (2-acylglycerophosphoglycerol, n-C12:0) | 1-Acyl-sn-glycero-3-phosphoglycerol (n-C12:0) + Water -> laurate + Glycerophosphoglycerol + proton | cytosol | 3.1.1.5 | WP_000487652.1 or ECFRIK1996_RS02710 | -
GPDDA4: Glycerophosphodiester phosphodiesterase (Glycerophosphoglycerol) | Glycerophosphoglycerol + Water -> Glycerol 3-phosphate + Glycerol + proton | cytosol | 3.1.4.46 | ECFRIK1996_RS04910 or WP_000073575.1 | -
LPLIPAL1G140: Lysophospholipase L1 (2-acylglycerophosphoglycerol, n-C14:0) | 1-Acyl-sn-glycero-3-phosphoglycerol (n-C14:0) + Water -> Glycerophosphoglycerol + proton + tetradecanoate (n-C14:0) | cytosol | 3.1.1.5 | ECFRIK1996_RS02710 or WP_000487652.1 | -
LPLIPAL1G141: Lysophospholipase L1 (2-acylglycerophosphoglycerol, n-C14:1) | 1-Acyl-sn-glycero-3-phosphoglycerol (n-C14:1) + Water -> Glycerophosphoglycerol + proton + tetradecenoate (n-C14:1) | cytosol | 3.1.1.5 | WP_000487652.1 or ECFRIK1996_RS02710 | -
LPLIPAL1G160: Lysophospholipase L1 (2-acylglycerophosphoglycerol, n-C16:0) | 1-Acyl-sn-glycero-3-phosphoglycerol (n-C16:0) + Water -> Glycerophosphoglycerol + proton + Hexadecanoate (n-C16:0) | cytosol | 3.1.1.5 | ECFRIK1996_RS02710 or WP_000487652.1 | -
LPLIPAL1G161: Lysophospholipase L1 (2-acylglycerophosphoglycerol, n-C16:1) | 1-Acyl-sn-glycero-3-phosphoglycerol (n-C16:1) + Water -> Glycerophosphoglycerol + proton + Hexadecenoate (n-C16:1) | cytosol | 3.1.1.5 | ECFRIK1996_RS02710 or WP_000487652.1 | -
LPLIPAL1G180: Lysophospholipase L1 (2-acylglycerophosphoglycerol, n-C18:0) | 1-Acyl-sn-glycero-3-phosphoglycerol (n-C18:0) + Water -> Glycerophosphoglycerol + proton + octadecanoate (n-C18:0) | cytosol | 3.1.1.5 | ECFRIK1996_RS02710 or WP_000487652.1 | -
LPLIPAL1G181: Lysophospholipase L1 (2-acylglycerophosphoglycerol, n-C18:1) | 1-Acyl-sn-glycero-3-phosphoglycerol (n-C18:1) + Water -> Glycerophosphoglycerol + proton + octadecenoate (n-C18:1) | cytosol | 3.1.1.5 | WP_000487652.1 or ECFRIK1996_RS02710 | -
LPLIPAL2A120: Lysophospholipase L2 (2-acylglycerophosphotidate, n-C12:0) | 2-dodecanoyl-sn-glycerol 3-phosphate + Water -> laurate + Glycerol 3-phosphate + 2 proton | cytosol | 3.1.1.5 | ECFRIK1996_RS02710 or WP_000487652.1 | -
LPLIPAL2A140: Lysophospholipase L2 (2-acylglycerophosphotidate, n-C14:0) | 2-tetradecanoyl-sn-glycerol 3-phosphate + Water -> Glycerol 3-phosphate + 2 proton + tetradecanoate (n-C14:0) | cytosol | 3.1.1.5 | ECFRIK1996_RS02710 or WP_000487652.1 | -
LPLIPAL2A141: Lysophospholipase L2 (2-acylglycerophosphotidate, n-C14:1) | 2-tetradec-7-enoyl-sn-glycerol 3-phosphate + Water -> Glycerol 3-phosphate + 2 proton + tetradecenoate (n-C14:1) | cytosol | 3.1.1.5 | ECFRIK1996_RS02710 or WP_000487652.1 | -
LPLIPAL2A160: Lysophospholipase L2 (2-acylglycerophosphotidate, n-C16:0) | 2-hexadecanoyl-sn-glycerol 3-phosphate + Water -> Glycerol 3-phosphate + 2 proton + Hexadecanoate (n-C16:0) | cytosol | 3.1.1.5 | WP_000487652.1 or ECFRIK1996_RS02710 | -
LPLIPAL2A161: Lysophospholipase L2 (2-acylglycerophosphotidate, n-C16:1) | 2-hexadec-9-enoyl-sn-glycerol 3-phosphate + Water -> Glycerol 3-phosphate + 2 proton + Hexadecenoate (n-C16:1) | cytosol | 3.1.1.5 | ECFRIK1996_RS02710 or WP_000487652.1 | -
LPLIPAL2A180: Lysophospholipase L2 (2-acylglycerophosphotidate, n-C18:0) | 2-octadecanoyl-sn-glycerol 3-phosphate + Water -> Glycerol 3-phosphate + 2 proton + octadecanoate (n-C18:0) | cytosol | 3.1.1.5 | WP_000487652.1 or ECFRIK1996_RS02710 | -
LPLIPAL2A181: Lysophospholipase L2 (2-acylglycerophosphotidate, n-C18:1) | 2-octadec-11-enoyl-sn-glycerol 3-phosphate + Water -> Glycerol 3-phosphate + 2 proton + octadecenoate (n-C18:1) | cytosol | 3.1.1.5 | ECFRIK1996_RS02710 or WP_000487652.1 | -
LPLIPAL2E120: Lysophospholipase L2 (2-acylglycerophosphoethanolamine, n-C12:0) | 2-Acyl-sn-glycero-3-phosphoethanolamine (n-C12:0) + Water -> laurate + sn-Glycero-3-phosphoethanolamine + proton | cytosol | 3.1.1.5 | ECFRIK1996_RS02710 or WP_000487652.1 | -
LPLIPAL2E140: Lysophospholipase L2 (2-acylglycerophosphoethanolamine, n-C14:0) | 2-Acyl-sn-glycero-3-phosphoethanolamine (n-C14:0) + Water -> sn-Glycero-3-phosphoethanolamine + proton + tetradecanoate (n-C14:0) | cytosol | 3.1.1.5 | WP_000487652.1 or ECFRIK1996_RS02710 | -
LPLIPAL2E141: Lysophospholipase L2 (2-acylglycerophosphoethanolamine, n-C14:1) | 2-Acyl-sn-glycero-3-phosphoethanolamine (n-C14:1) + Water -> sn-Glycero-3-phosphoethanolamine + proton + tetradecenoate (n-C14:1) | cytosol | 3.1.1.5 | ECFRIK1996_RS02710 or WP_000487652.1 | -
LPLIPAL2E160: Lysophospholipase L2 (2-acylglycerophosphoethanolamine, n-C16:0) | 2-Acyl-sn-glycero-3-phosphoethanolamine (n-C16:0) + Water -> sn-Glycero-3-phosphoethanolamine + proton + Hexadecanoate (n-C16:0) | cytosol | 3.1.1.5 | WP_000487652.1 or ECFRIK1996_RS02710 | -
LPLIPAL2E161: Lysophospholipase L2 (2-acylglycerophosphoethanolamine, n-C16:1) | 2-Acyl-sn-glycero-3-phosphoethanolamine (n-C16:1) + Water -> sn-Glycero-3-phosphoethanolamine + proton + Hexadecenoate (n-C16:1) | cytosol | 3.1.1.5 | WP_000487652.1 or ECFRIK1996_RS02710 | -
LPLIPAL2E180: Lysophospholipase L2 (2-acylglycerophosphoethanolamine, n-C18:0) | 2-Acyl-sn-glycero-3-phosphoethanolamine (n-C18:0) + Water -> sn-Glycero-3-phosphoethanolamine + proton + octadecanoate (n-C18:0) | cytosol | 3.1.1.5 | ECFRIK1996_RS02710 or WP_000487652.1 | -
LPLIPAL2E181: Lysophospholipase L2 (2-acylglycerophosphoethanolamine, n-C18:1) | 2-Acyl-sn-glycero-3-phosphoethanolamine (n-C18:1) + Water -> sn-Glycero-3-phosphoethanolamine + proton + octadecenoate (n-C18:1) | cytosol | 3.1.1.5 | ECFRIK1996_RS02710 or WP_000487652.1 | -
LPLIPAL2G120: Lysophospholipase L2 (2-acylglycerophosphoglycerol, n-C12:0) | 2-Acyl-sn-glycero-3-phosphoglycerol (n-C12:0) + Water -> laurate + Glycerophosphoglycerol + proton | cytosol | 3.1.1.5 | ECFRIK1996_RS02710 or WP_000487652.1 | -
LPLIPAL2G140: Lysophospholipase L2 (2-acylglycerophosphoglycerol, n-C14:0) | 2-Acyl-sn-glycero-3-phosphoglycerol (n-C14:0) + Water -> Glycerophosphoglycerol + proton + tetradecanoate (n-C14:0) | cytosol | 3.1.1.5 | WP_000487652.1 or ECFRIK1996_RS02710 | -
LPLIPAL2G141: Lysophospholipase L2 (2-acylglycerophosphoglycerol, n-C14:1) | 2-Acyl-sn-glycero-3-phosphoglycerol (n-C14:1) + Water -> Glycerophosphoglycerol + proton + tetradecenoate (n-C14:1) | cytosol | 3.1.1.5 | WP_000487652.1 or ECFRIK1996_RS02710 | -
LPLIPAL2G160: Lysophospholipase L2 (2-acylglycerophosphoglycerol, n-C16:0) | 2-Acyl-sn-glycero-3-phosphoglycerol (n-C16:0) + Water -> Glycerophosphoglycerol + proton + Hexadecanoate (n-C16:0) | cytosol | 3.1.1.5 | WP_000487652.1 or ECFRIK1996_RS02710 | -
LPLIPAL2G161: Lysophospholipase L2 (2-acylglycerophosphoglycerol, n-C16:1) | 2-Acyl-sn-glycero-3-phosphoglycerol (n-C16:1) + Water -> Glycerophosphoglycerol + proton + Hexadecenoate (n-C16:1) | cytosol | 3.1.1.5 | WP_000487652.1 or ECFRIK1996_RS02710 | -
LPLIPAL2G180: Lysophospholipase L2 (2-acylglycerophosphoglycerol, n-C18:0) | 2-Acyl-sn-glycero-3-phosphoglycerol (n-C18:0) + Water -> Glycerophosphoglycerol + proton + octadecanoate (n-C18:0) | cytosol | 3.1.1.5 | ECFRIK1996_RS02710 or WP_000487652.1 | -
LPLIPAL2G181: Lysophospholipase L2 (2-acylglycerophosphoglycerol, n-C18:1) | 2-Acyl-sn-glycero-3-phosphoglycerol (n-C18:1) + Water -> Glycerophosphoglycerol + proton + octadecenoate (n-C18:1) | cytosol | 3.1.1.5 | WP_000487652.1 or ECFRIK1996_RS02710 | -
SERPEAPH: Serine-phosphoethanolamine ethanolaminephosphohydrolase | Water + Serine phosphoethanolamine <-> O-phosphonatoethanaminium(1-) + proton + L-serine | cytosol | - | ECFRIK1996_RS06765 | -
PETHCT: Phosphoethanolamine Cytidyltransferase | CTP + O-phosphonatoethanaminium(1-) + proton -> CDP-ethanolamine(1-) + Diphosphate | cytosol | 2.7.7.14 | ECFRIK1996_RS20995 | -
AGLPET: Alkyl Acylglycerol Phosphoethanolamine Transferase | 1-alkyl 2-acylglycerol + CDP-ethanolamine(1-) + proton -> 1-alkyl 2-acylglycerol 3-phosphoethanolamine + CMP + Water | cytosol | - | ECFRIK1996_RS23860 or WP_000964134.1 | -
r0480: S-Adenosyl-L-Methionine:Ethanolamine-Phosphate N-Methyltransferase | S-Adenosyl-L-methionine + O-phosphonatoethanaminium(1-) <-> N-methylethanolaminium phosphate(1-) + S-Adenosyl-L-homocysteine + proton | cytosol | 2.1.1.103 | WP_000139115.1 | -
MEAPCT: CTP:N-methylethanolamine-phosphate cytidylyltransferase | N-methylethanolaminium phosphate(1-) + CTP + proton <-> CDP-N-methylethanolamine + Diphosphate | cytosol | - | ECFRIK1996_RS08235 or WP_000246158.1 | -